Glycine and Serine Metabolism in Escherichia coli str. K-12 substr. MG1655
Subsystem of iAF1260b (zakandrewking/Theseus), a genome-scale metabolic model of Escherichia coli str. K-12 substr. MG1655. It holds 14 reactions and 15 genes.

reaction | equation | compartment | EC | gene rule | PMID
DSERDHr: D serine dehydrogenase | Nicotinamide adenine dinucleotide phosphate + D Serine ⇌ 2 Aminomalonate semialdehyde + H + Nicotinamide adenine dinucleotide phosphate reduced | cytosol | - | ydfG [b1539] | -
LSERDHr: L serine dehydrogenase | Nicotinamide adenine dinucleotide phosphate + L Serine ⇌ Nicotinamide adenine dinucleotide phosphate reduced + H + 2 Aminomalonate semialdehyde | cytosol | 1.1.1.276 | ydfG [b1539] | -
GLYCK2: glycerate kinase | R Glycerate + ATP → ADP + D Glycerate 2 phosphate + H | cytosol | 2.7.1.165, 2.7.1.31 | garK [b3124] | -
MTRPOX: N methyltryptophan oxidase | H2O + N Methyltryptophan + O2 → L Tryptophan + Hydrogen peroxide + Formaldehyde | cytosol | 1.5.3.2 | solA [b1059] | -
PGCD: phosphoglycerate dehydrogenase | 3 Phospho D glycerate + Nicotinamide adenine dinucleotide → Nicotinamide adenine dinucleotide reduced + H + 3 Phosphohydroxypyruvate | cytosol | 1.1.1.95 | serA [b2913] | -
PSERT: phosphoserine transaminase | L Glutamate + 3 Phosphohydroxypyruvate → O Phospho L serine + 2 Oxoglutarate | cytosol | 2.6.1.52 | serC [b0907] | -
PSP_L: phosphoserine phosphatase L serine | O Phospho L serine + H2O → L Serine + Phosphate | cytosol | 3.1.3.3 | serB [b4388] | -
GHMT2r: glycine hydroxymethyltransferase reversible | 5 6 7 8 Tetrahydrofolate + L Serine ⇌ Glycine + 5 10 Methylenetetrahydrofolate + H2O | cytosol | 2.1.2.1 | glyA [b2551] | -
GLYAT: glycine C acetyltransferase | Acetyl CoA + Glycine ⇌ L 2 Amino 3 oxobutanoate + Coenzyme A | cytosol | 2.3.1.29, 2.3.1.37 | kbl [b3617] | -
SERD_L: L serine deaminase | L Serine → Pyruvate + Ammonium | cytosol | 4.3.1.15, 4.3.1.17, 4.3.1.19 | tdcG [b4471] or sdaA [b1814] or sdaB [b2797] or tnaA [b3708] | -
PSP_Lpp: phospho L serine phosphatase periplasmic | O Phospho L serine + H2O → L Serine + Phosphate | periplasm | 3.1.3.3 | aphA [b4055] | -
SARCOX: sarcosine oxidase | H2O + Sarcosine + O2 → Hydrogen peroxide + Glycine + Formaldehyde | cytosol | 1.5.3.1 | solA [b1059] | -
SERD_D: D serine deaminase | D Serine → Ammonium + Pyruvate | cytosol | 4.3.1.18 | dsdA [b2366] | -
THRD: L threonine dehydrogenase | Nicotinamide adenine dinucleotide + L Threonine → L 2 Amino 3 oxobutanoate + Nicotinamide adenine dinucleotide reduced + H | cytosol | 1.1.1.103 | tdh [b3616] | -

Genes: ydfG, glyA, kbl, garK, solA, serA, serC, serB, aphA, dsdA, tdcG, sdaA, sdaB, tnaA, tdh